Pathway: Biosynthesis of secondary metabolites - Geosporobacter ferrireducens (part 2 of 2)
KEGG pathway gfe01110
Organism: Geosporobacter ferrireducens (Prokaryotes > Bacteria > Clostridia > Geosporobacter)
Genes are placed on KEGG's reference pathway by orthology. The organism may not use every step.

[Further reactions]
trans,trans-Farnesyl diphosphate <=> di-trans,poly-cis-Undecaprenyl diphosphate. trans,trans-Farnesyl diphosphate + 8 Isopentenyl diphosphate <=> di-trans,poly-cis-Undecaprenyl diphosphate + 8 Diphosphate (R06447, EC 2.5.1.31). Catalysed by undecaprenyl diphosphate synthase: Gferi_00775.
Acyl-carrier protein + Malonyl-CoA <=> Malonyl-[acyl-carrier protein]. Malonyl-CoA + Acyl-carrier protein <=> CoA + Malonyl-[acyl-carrier protein] (R01626, EC 2.3.1.39). Catalysed by [acyl-carrier-protein] S-malonyltransferase: Gferi_01570.
Acetaldehyde <=> Acetate. Acetaldehyde + NAD+ + H2O <=> Acetate + NADH + H+ (R00710, EC 1.2.1.3). Catalysed by aldehyde dehydrogenase (NAD+): Gferi_21445.
Propanoyl-CoA + Acetyl-CoA <=> 2-Methylacetoacetyl-CoA. Propanoyl-CoA + Acetyl-CoA <=> CoA + 2-Methylacetoacetyl-CoA (R00927, EC 2.3.1.16). Catalysed by acetyl-CoA acyltransferase: Gferi_18175.
cis-beta-D-Glucosyl-2-hydroxycinnamate <=> cis-2-Hydroxycinnamate. cis-beta-D-Glucosyl-2-hydroxycinnamate + H2O <=> cis-2-Hydroxycinnamate + D-Glucose (R04998, EC 3.2.1.21). Catalysed by beta-glucosidase: Gferi_15020.
Malonyl-CoA <=> Dodecanoyl-[acyl-carrier protein]. Malonyl-CoA + Acetyl-CoA <=> Dodecanoyl-[acyl-carrier protein] (R11671). Catalysed by 3-oxoacyl-[acyl-carrier protein] reductase: Gferi_01565, Gferi_09785, Gferi_11710, Gferi_27135; enoyl-[acyl-carrier protein] reductase I: Gferi_05695; [acyl-carrier-protein] S-malonyltransferase: Gferi_01570.
L-Aspartate <=> Oxaloacetate. L-Aspartate + 2-Oxoglutarate <=> Oxaloacetate + L-Glutamate (R00355, EC 2.6.1.1). Catalysed by aspartate aminotransferase: Gferi_00605, Gferi_14120, Gferi_18525, Gferi_27285.
Phosphoenolpyruvate + Glycerone <=> Pyruvate + Glycerone phosphate (R01012, EC 2.7.1.121). Catalysed by phosphoenolpyruvate---glycerone phosphotransferase subunit DhaK: Gferi_13095, Gferi_18050.
Pyruvate <=> Phosphoenolpyruvate. ATP + Pyruvate <=> ADP + Phosphoenolpyruvate (R00200, EC 2.7.1.40). Catalysed by pyruvate kinase: Gferi_20955.
Pyruvate <=> Acetyl-CoA. Pyruvate + CoA + NAD+ <=> Acetyl-CoA + CO2 + NADH + H+ (R00209, EC 1.2.1.104). Catalysed by pyruvate dehydrogenase E1 component subunit alpha: Gferi_16630; pyruvate dehydrogenase E1 component subunit beta: Gferi_16635; dihydrolipoyl dehydrogenase: Gferi_06340, Gferi_09290, Gferi_16645, Gferi_17225, Gferi_24900; pyruvate dehydrogenase E2 component (dihydrolipoyllysine-residue acetyltransferase): Gferi_16640, Gferi_17220, Gferi_24895.
Pyruvate <=> Acetyl-CoA. 2 Reduced ferredoxin + Acetyl-CoA + CO2 + 2 H+ <=> 2 Oxidized ferredoxin + Pyruvate + CoA (R01196, EC 1.2.7.1, 1.2.7.11). Catalysed by pyruvate ferredoxin oxidoreductase alpha subunit: porA (Gferi_12280); pyruvate ferredoxin oxidoreductase beta subunit: Gferi_12275; pyruvate ferredoxin oxidoreductase delta subunit: Gferi_12285; pyruvate ferredoxin oxidoreductase gamma subunit: Gferi_12290; 2-oxoglutarate/2-oxoacid ferredoxin oxidoreductase subunit alpha: Gferi_00070, Gferi_09095, Gferi_18830; 2-oxoglutarate/2-oxoacid ferredoxin oxidoreductase subunit beta: Gferi_00065, Gferi_09100, Gferi_18835; pyruvate-ferredoxin/flavodoxin oxidoreductase: Gferi_13140, Gferi_25520.
4-Coumarate <=> 4-Hydroxystyrene. 4-Coumarate <=> 4-Hydroxystyrene + CO2 (R02952, EC 4.1.1.102). Catalysed by flavin prenyltransferase: Gferi_08565, Gferi_22375.
(S)-4-Hydroxymandelate <=> 4-Hydroxyphenylglyoxylate. (S)-4-Hydroxymandelate + Oxygen <=> 4-Hydroxyphenylglyoxylate + Hydrogen peroxide (R06633, EC 1.1.3.46). Catalysed by 4-hydroxymandelate oxidase: Gferi_07105.
L-Tyrosine <=> 3-(4-Hydroxyphenyl)pyruvate. L-Tyrosine + 2-Oxoglutarate <=> 3-(4-Hydroxyphenyl)pyruvate + L-Glutamate (R00734, EC 2.6.1.1, 2.6.1.57, 2.6.1.9). Catalysed by aspartate aminotransferase: Gferi_00605, Gferi_14120, Gferi_18525, Gferi_27285; histidinol-phosphate aminotransferase: Gferi_16590, Gferi_25825; aromatic-amino-acid transaminase: Gferi_16555.
Dimethylallyl diphosphate <=> tRNA containing 6-isopentenyladenosine. Dimethylallyl diphosphate + tRNA adenine <=> Diphosphate + tRNA containing 6-isopentenyladenosine (R01122, EC 2.5.1.75). Catalysed by tRNA dimethylallyltransferase: Gferi_27210, Gferi_27260.
Dimethylallyl diphosphate <=> 1-Hydroxy-2-methyl-2-butenyl 4-diphosphate. Dimethylallyl diphosphate + 2 Oxidized ferredoxin + H2O <=> 1-Hydroxy-2-methyl-2-butenyl 4-diphosphate + 2 Reduced ferredoxin + 2 H+ (R08210, EC 1.17.7.4). Catalysed by 4-hydroxy-3-methylbut-2-en-1-yl diphosphate reductase: Gferi_27295.
Menaquinone <=> Menaquinol. Menaquinone + H+ + NADH <=> Menaquinol + NAD+ (R02964, EC 1.6.5.2). Catalysed by NAD(P)H dehydrogenase (quinone): Gferi_25095.
Phylloquinol <=> Phylloquinone. Phylloquinone + NADH + H+ <=> Phylloquinol + NAD+ (R03816, EC 1.6.5.2). Catalysed by NAD(P)H dehydrogenase (quinone): Gferi_25095.
2-Oxoglutarate <=> Succinyl-CoA. 2 Reduced ferredoxin + Succinyl-CoA + CO2 + 2 H+ <=> 2 Oxidized ferredoxin + 2-Oxoglutarate + CoA (R01197, EC 1.2.7.11, 1.2.7.3). Catalysed by 2-oxoglutarate/2-oxoacid ferredoxin oxidoreductase subunit alpha: Gferi_00070, Gferi_09095, Gferi_18830; 2-oxoglutarate/2-oxoacid ferredoxin oxidoreductase subunit beta: Gferi_00065, Gferi_09100, Gferi_18835; 2-oxoglutarate ferredoxin oxidoreductase subunit delta: Gferi_00075, Gferi_18825; 2-oxoglutarate ferredoxin oxidoreductase subunit gamma: Gferi_00060, Gferi_18840, Gferi_27335.
2-Oxoglutarate <=> Succinyl-CoA. 2-Oxoglutarate + CoA + NAD+ <=> Succinyl-CoA + CO2 + NADH + H+ (R08549, EC 1.2.1.105). Catalysed by dihydrolipoyl dehydrogenase: Gferi_06340, Gferi_09290, Gferi_16645, Gferi_17225, Gferi_24900.
L-Glutamate <=> 2-Oxoglutarate. 2 L-Glutamate + NADP+ <=> L-Glutamine + 2-Oxoglutarate + NADPH + H+ (R00114, EC 1.4.1.13). Catalysed by glutamate synthase (NADPH) large chain: Gferi_09015; glutamate synthase (NADPH) small chain: Gferi_10545, Gferi_19170.
L-Glutamate <=> L-Glutamyl 5-phosphate. ATP + L-Glutamate <=> ADP + L-Glutamyl 5-phosphate (R00239, EC 2.7.2.11). Catalysed by glutamate 5-kinase: Gferi_00535.
L-Glutamate <=> N-Acetyl-L-glutamate. Acetyl-CoA + L-Glutamate <=> CoA + N-Acetyl-L-glutamate (R00259, EC 2.3.1.1). Catalysed by glutamate N-acetyltransferase / amino-acid N-acetyltransferase: Gferi_12830; N-acetylglutamate synthase: Gferi_19440.
N-Acetyl-L-glutamate <=> N-Acetyl-L-glutamate 5-phosphate. ATP + N-Acetyl-L-glutamate <=> ADP + N-Acetyl-L-glutamate 5-phosphate (R02649, EC 2.7.2.8). Catalysed by acetylglutamate kinase: Gferi_12820.
Uroporphyrinogen I <=> Coproporphyrinogen I. Uroporphyrinogen I <=> Coproporphyrinogen I + 4 CO2 (R04972, EC 4.1.1.37). Catalysed by uroporphyrinogen decarboxylase: Gferi_17915.
3-Phospho-D-glycerate <=> 3-Phospho-D-glyceroyl phosphate. ATP + 3-Phospho-D-glycerate <=> ADP + 3-Phospho-D-glyceroyl phosphate (R01512, EC 2.7.2.3). Catalysed by phosphoglycerate kinase: Gferi_24455.
3-Phospho-D-glycerate <=> 3-Phosphonooxypyruvate. 3-Phospho-D-glycerate + NAD+ <=> 3-Phosphonooxypyruvate + NADH + H+ (R01513, EC 1.1.1.95). Catalysed by D-3-phosphoglycerate dehydrogenase / 2-oxoglutarate reductase: Gferi_08320, Gferi_12790, Gferi_22585.
L-Serine <=> Pyruvate. L-Serine <=> Pyruvate + Ammonia (R00220, EC 4.3.1.17, 4.3.1.19). Catalysed by L-serine dehydratase: Gferi_03370, Gferi_26415, Gferi_26420; threonine dehydratase: eutB (Gferi_03420), Gferi_15000.
L-Serine <=> O-Phospho-L-serine. O-Phospho-L-serine + H2O <=> L-Serine + Orthophosphate (R00582, EC 3.1.3.3). Catalysed by phosphoserine phosphatase: Gferi_17700; phosphoserine phosphatase: Gferi_00045, Gferi_27320.
L-Cystathionine <=> L-Homocysteine. L-Cystathionine + H2O <=> L-Homocysteine + Ammonia + Pyruvate (R01286, EC 4.4.1.13). Catalysed by cysteine-S-conjugate beta-lyase: Gferi_12455, Gferi_12755, Gferi_16070.
L-Homocysteine <=> L-Methionine. 5-Methyltetrahydrofolate + L-Homocysteine <=> Tetrahydrofolate + L-Methionine (R00946, EC 2.1.1.13). Catalysed by 5-methyltetrahydrofolate--homocysteine methyltransferase: Gferi_04560, Gferi_08920.
2-(2'-Methylthio)ethylmalic acid <=> 3-(2'-Methylthio)ethylmalic acid (R08620, EC 4.2.1.170). Catalysed by 3-isopropylmalate/(R)-2-methylmalate dehydratase large subunit: Gferi_08470, Gferi_15735, Gferi_18205.
2-Oxo-5-methylthiopentanoic acid <=> Homomethionine. 2-Oxo-5-methylthiopentanoic acid + L-Amino acid <=> Homomethionine + 2-Oxo acid (R08622, EC 2.6.1.-). Catalysed by branched-chain amino acid aminotransferase: Gferi_07335, Gferi_20615, Gferi_25405.
2-Phospho-D-glycerate <=> Phosphoenolpyruvate. 2-Phospho-D-glycerate <=> Phosphoenolpyruvate + H2O (R00658, EC 4.2.1.11). Catalysed by enolase 1/2/3: Gferi_24465.
2-Phospho-D-glycerate <=> 3-Phospho-D-glycerate (R01518, EC 5.4.2.12). Catalysed by 2,3-bisphosphoglycerate-independent phosphoglycerate mutase: Gferi_20250; 2,3-bisphosphoglycerate-independent phosphoglycerate mutase: Gferi_18710.
Ammonia <=> Carbamoyl phosphate. ATP + Ammonia + HCO3- <=> ADP + Carbamoyl phosphate + H2O (R00150, EC 2.7.2.2). Catalysed by carbamate kinase: Gferi_11655.
Ammonia <=> L-Glutamine. L-Glutamine + H2O <=> L-Glutamate + Ammonia (R00256, EC 3.5.1.2, 6.3.5.5). Catalysed by glutaminase: Gferi_24070; carbamoyl-phosphate synthase large subunit: Gferi_12800; carbamoyl-phosphate synthase small subunit: Gferi_12805.
L-Proline <=> (S)-1-Pyrroline-5-carboxylate. L-Proline + NAD+ <=> (S)-1-Pyrroline-5-carboxylate + NADH + H+ (R01248, EC 1.5.1.2). Catalysed by pyrroline-5-carboxylate reductase: Gferi_20310.
L-Proline <=> (S)-1-Pyrroline-5-carboxylate. L-Proline + NADP+ <=> (S)-1-Pyrroline-5-carboxylate + NADPH + H+ (R01251, EC 1.5.1.2). Catalysed by pyrroline-5-carboxylate reductase: Gferi_20310.
ATP + Glycerol <=> ADP + sn-Glycerol 3-phosphate (R00847, EC 2.7.1.30). Catalysed by glycerol kinase: Gferi_13045.
Links D-Glyceraldehyde and D-Glycerate. D-Glyceraldehyde + NAD+ + H2O <=> D-Glycerate + NADH + H+ (R01752, EC 1.2.1.3). Catalysed by aldehyde dehydrogenase (NAD+): Gferi_21445.
CDP-diacylglycerol <=> Phosphatidylserine. CDP-diacylglycerol + L-Serine <=> CMP + Phosphatidylserine (R01800, EC 2.7.8.8). Catalysed by CDP-diacylglycerol---serine O-phosphatidyltransferase: Gferi_24020.
Phosphatidylserine <=> Phosphatidylethanolamine. Phosphatidylserine <=> Phosphatidylethanolamine + CO2 (R02055, EC 4.1.1.65). Catalysed by phosphatidylserine decarboxylase: Gferi_20345, Gferi_24015.
Phosphatidate <=> CDP-diacylglycerol. CTP + Phosphatidate <=> Diphosphate + CDP-diacylglycerol (R01799, EC 2.7.7.41). Catalysed by phosphatidate cytidylyltransferase: Gferi_00770.
Phosphatidate <=> 1-Acyl-sn-glycerol 3-phosphate. Phosphatidate + CoA <=> 1-Acyl-sn-glycerol 3-phosphate + Acyl-CoA (R02241, EC 2.3.1.51). Catalysed by 1-acyl-sn-glycerol-3-phosphate acyltransferase: Gferi_00025, Gferi_04815, Gferi_13550, Gferi_27300.
Phosphatidylcholine <=> 1,2-Diacyl-sn-glycerol. Phosphatidylcholine + H2O <=> 1,2-Diacyl-sn-glycerol + Choline phosphate (R01312, EC 3.1.4.3). Catalysed by phospholipase C: Gferi_23090.
1,2-Diacyl-sn-glycerol <=> Phosphatidate. ATP + 1,2-Diacyl-sn-glycerol <=> ADP + Phosphatidate (R02240, EC 2.7.1.107). Catalysed by diacylglycerol kinase (ATP): Gferi_02260; diacylglycerol kinase (ATP): Gferi_13365, Gferi_16980.
Phosphatidylethanolamine <=> 1,2-Diacyl-sn-glycerol. Phosphatidylethanolamine + H2O <=> 1,2-Diacyl-sn-glycerol + Ethanolamine phosphate (R02052, EC 3.1.4.3). Catalysed by phospholipase C: Gferi_23090.
ADP <=> ATP. ATP + NDP <=> ADP + Nucleoside triphosphate (R00331, EC 2.7.4.6). Catalysed by nucleoside-diphosphate kinase: Gferi_18520.
L-Glutamate 5-semialdehyde <=> L-Glutamyl 5-phosphate. L-Glutamate 5-semialdehyde + Orthophosphate + NADP+ <=> L-Glutamyl 5-phosphate + NADPH + H+ (R03313, EC 1.2.1.41). Catalysed by glutamate-5-semialdehyde dehydrogenase: Gferi_00540.
N-Acetyl-L-glutamate 5-semialdehyde <=> N-Acetyl-L-glutamate 5-phosphate. N-Acetyl-L-glutamate 5-semialdehyde + Orthophosphate + NADP+ <=> N-Acetyl-L-glutamate 5-phosphate + NADPH + H+ (R03443, EC 1.2.1.38). Catalysed by N-acetyl-gamma-glutamyl-phosphate reductase: Gferi_12825.
S-Adenosylmethioninamine + Putrescine <=> Spermidine. S-Adenosylmethioninamine + Putrescine <=> 5'-Methylthioadenosine + Spermidine (R01920, EC 2.5.1.16). Catalysed by spermidine synthase: Gferi_00145.
sn-Glycerol 3-phosphate <=> Glycerone phosphate. sn-Glycerol 3-phosphate + NAD+ <=> Glycerone phosphate + NADH + H+ (R00842, EC 1.1.1.94). Catalysed by glycerol-3-phosphate dehydrogenase (NAD(P)+): Gferi_01840, Gferi_25590.
sn-Glycerol 3-phosphate <=> Glycerone phosphate. sn-Glycerol 3-phosphate + NADP+ <=> Glycerone phosphate + NADPH + H+ (R00844, EC 1.1.1.94). Catalysed by glycerol-3-phosphate dehydrogenase (NAD(P)+): Gferi_01840, Gferi_25590.
sn-Glycerol 3-phosphate <=> Glycerone phosphate. sn-Glycerol 3-phosphate + FAD <=> Glycerone phosphate + FADH2 (R00848, EC 1.1.5.3). Catalysed by glycerol-3-phosphate dehydrogenase: Gferi_13040, Gferi_22070.
sn-Glycerol 3-phosphate <=> 1-Acyl-sn-glycerol 3-phosphate. Acyl phosphate + sn-Glycerol 3-phosphate <=> 1-Acyl-sn-glycerol 3-phosphate + Orthophosphate (R12241, EC 2.3.1.275). Catalysed by acyl phosphate:glycerol-3-phosphate acyltransferase: Gferi_01845.
D-Ribulose 5-phosphate <=> D-Xylulose 5-phosphate (R01529, EC 5.1.3.1). Catalysed by ribulose-phosphate 3-epimerase: Gferi_01670.
D-Fructose 6-phosphate <=> D-Fructose 1,6-bisphosphate. ATP + D-Fructose 6-phosphate <=> ADP + D-Fructose 1,6-bisphosphate (R00756, EC 2.7.1.11). Catalysed by 6-phosphofructokinase 1: Gferi_20950; ATP-dependent phosphofructokinase / diphosphate-dependent phosphofructokinase: Gferi_19765.
D-Fructose 1,6-bisphosphate <=> Glycerone phosphate + D-Glyceraldehyde 3-phosphate (R01068, EC 4.1.2.13). Catalysed by fructose-bisphosphate aldolase, class II: Gferi_22610, Gferi_24010, Gferi_25020.
D-Glyceraldehyde 3-phosphate <=> Glycerone phosphate (R01015, EC 5.3.1.1). Catalysed by triosephosphate isomerase (TIM): Gferi_18060, Gferi_24460.
D-Glyceraldehyde 3-phosphate <=> 3-Phospho-D-glyceroyl phosphate. D-Glyceraldehyde 3-phosphate + Orthophosphate + NAD+ <=> 3-Phospho-D-glyceroyl phosphate + NADH + H+ (R01061, EC 1.2.1.12). Catalysed by glyceraldehyde 3-phosphate dehydrogenase (phosphorylating): Gferi_24450.
D-Glyceraldehyde 3-phosphate + D-Fructose 6-phosphate <=> D-Erythrose 4-phosphate + D-Xylulose 5-phosphate. D-Fructose 6-phosphate + D-Glyceraldehyde 3-phosphate <=> D-Erythrose 4-phosphate + D-Xylulose 5-phosphate (R01067, EC 2.2.1.1). Catalysed by transketolase: Gferi_18190, Gferi_18195, Gferi_20545, Gferi_20550, Gferi_22635, Gferi_22640, Gferi_23200.
D-Glyceraldehyde 3-phosphate + Sedoheptulose 7-phosphate <=> D-Xylulose 5-phosphate + D-Ribose 5-phosphate. Sedoheptulose 7-phosphate + D-Glyceraldehyde 3-phosphate <=> D-Ribose 5-phosphate + D-Xylulose 5-phosphate (R01641, EC 2.2.1.1). Catalysed by transketolase: Gferi_18190, Gferi_18195, Gferi_20545, Gferi_20550, Gferi_22635, Gferi_22640, Gferi_23200.
D-Ribose 5-phosphate <=> 5-Phospho-alpha-D-ribose 1-diphosphate. ATP + D-Ribose 5-phosphate <=> AMP + 5-Phospho-alpha-D-ribose 1-diphosphate (R01049, EC 2.7.6.1). Catalysed by ribose-phosphate pyrophosphokinase: Gferi_16725.
D-Ribose 5-phosphate <=> D-Ribulose 5-phosphate (R01056, EC 5.3.1.6). Catalysed by ribose 5-phosphate isomerase B: Gferi_11100, Gferi_18065.
D-Glyceraldehyde 3-phosphate + Sedoheptulose 7-phosphate <=> D-Erythrose 4-phosphate + D-Fructose 6-phosphate. Sedoheptulose 7-phosphate + D-Glyceraldehyde 3-phosphate <=> D-Erythrose 4-phosphate + D-Fructose 6-phosphate (R08575, EC 2.2.1.2). Catalysed by transaldolase: Gferi_25585.
D-Fructose 6-phosphate <=> D-Fructose 1,6-bisphosphate. D-Fructose 1,6-bisphosphate + H2O <=> D-Fructose 6-phosphate + Orthophosphate (R00762, EC 3.1.3.11). Catalysed by fructose-1,6-bisphosphatase II: Gferi_11180, Gferi_11185.
D-Fructose 6-phosphate <=> D-Fructose 1,6-bisphosphate. Diphosphate + D-Fructose 6-phosphate <=> Orthophosphate + D-Fructose 1,6-bisphosphate (R00764, EC 2.7.1.90). Catalysed by ATP-dependent phosphofructokinase / diphosphate-dependent phosphofructokinase: Gferi_19765.
L-2-Aminoadipate <=> 2-Oxoadipate. L-2-Aminoadipate + 2-Oxoglutarate <=> 2-Oxoadipate + L-Glutamate (R01939, EC 2.6.1.39). Catalysed by 2-aminoadipate transaminase: Gferi_13610.
2-Oxoadipate <=> Glutaryl-CoA. 2-Oxoadipate + CoA + NAD+ <=> Glutaryl-CoA + CO2 + NADH + H+ (R01933, EC 1.2.1.-). Catalysed by dihydrolipoyl dehydrogenase: Gferi_06340, Gferi_09290, Gferi_16645, Gferi_17225, Gferi_24900.
Indole <=> L-Tryptophan. L-Serine + Indole <=> L-Tryptophan + H2O (R00674, EC 4.2.1.20). Catalysed by tryptophan synthase alpha chain: Gferi_06555; tryptophan synthase beta chain: Gferi_06560.
S-Adenosyl-L-methionine <=> S-Adenosylmethioninamine. S-Adenosyl-L-methionine + H+ <=> S-Adenosylmethioninamine + CO2 (R00178, EC 4.1.1.50). Catalysed by S-adenosylmethionine decarboxylase: Gferi_12345.
L-Arginine <=> Urea + L-Ornithine. L-Arginine + H2O <=> L-Ornithine + Urea (R00551, EC 3.5.3.1). Catalysed by arginase: Gferi_12465.
L-Arginine <=> L-Citrulline. L-Arginine + H2O <=> L-Citrulline + Ammonia (R00552, EC 3.5.3.6). Catalysed by arginine deiminase: Gferi_11665, Gferi_22965.
L-Arginine <=> Agmatine. L-Arginine <=> Agmatine + CO2 (R00566, EC 4.1.1.19). Catalysed by arginine decarboxylase: Gferi_11995.
Agmatine <=> Putrescine. Agmatine + H2O <=> Putrescine + Urea (R01157, EC 3.5.3.11). Catalysed by agmatinase: Gferi_00150, Gferi_13545.
Prephenate <=> 3-(4-Hydroxyphenyl)pyruvate. Prephenate + NAD+ <=> 3-(4-Hydroxyphenyl)pyruvate + CO2 + NADH + H+ (R01728, EC 1.3.1.12). Catalysed by prephenate dehydrogenase: Gferi_13410.
Isocitrate <=> 2-Oxoglutarate. Isocitrate + NAD+ <=> 2-Oxoglutarate + CO2 + NADH + H+ (R00709, EC 1.1.1.41). Catalysed by isocitrate dehydrogenase (NAD+): Gferi_25305.
(S)-Malate <=> Fumarate. (S)-Malate <=> Fumarate + H2O (R01082, EC 4.2.1.2). Catalysed by fumarate hydratase subunit alpha: Gferi_16850; fumarate hydratase subunit beta: Gferi_16855.
D-Glucose 1-phosphate <=> alpha-D-Glucose 6-phosphate (R00959, EC 5.4.2.2). Catalysed by phosphoglucomutase: Gferi_10925; phosphomannomutase / phosphoglucomutase: Gferi_25635.
alpha-D-Glucose 6-phosphate <=> beta-D-Glucose 6-phosphate (R02739, EC 5.3.1.9). Catalysed by glucose-6-phosphate isomerase: Gferi_23065; glucose-6-phosphate isomerase, archaeal: Gferi_19115, Gferi_19120.
beta-D-Glucose 6-phosphate <=> D-Glucono-1,5-lactone 6-phosphate. beta-D-Glucose 6-phosphate + NADP+ <=> D-Glucono-1,5-lactone 6-phosphate + NADPH + H+ (R02736, EC 1.1.1.363, 1.1.1.49). Catalysed by glucose-6-phosphate 1-dehydrogenase: Gferi_15340.
6-Phospho-D-gluconate <=> D-Ribulose 5-phosphate. 6-Phospho-D-gluconate + NADP+ <=> D-Ribulose 5-phosphate + CO2 + NADPH + H+ (R01528, EC 1.1.1.44). Catalysed by 6-phosphogluconate dehydrogenase: Gferi_15335.
6-Phospho-D-gluconate <=> D-Ribulose 5-phosphate. 6-Phospho-D-gluconate + NAD+ <=> D-Ribulose 5-phosphate + CO2 + NADH + H+ (R10221, EC 1.1.1.343). Catalysed by 6-phosphogluconate dehydrogenase: Gferi_15335.
beta-D-Glucose 6-phosphate <=> D-Glucono-1,5-lactone 6-phosphate. beta-D-Glucose 6-phosphate + NAD+ <=> D-Glucono-1,5-lactone 6-phosphate + NADH + H+ (R10907, EC 1.1.1.363). Catalysed by glucose-6-phosphate 1-dehydrogenase: Gferi_15340.
alpha-D-Glucose 6-phosphate <=> beta-D-Fructose 6-phosphate (R02740, EC 5.3.1.9). Catalysed by glucose-6-phosphate isomerase: Gferi_23065; glucose-6-phosphate isomerase, archaeal: Gferi_19115, Gferi_19120.
alpha-D-Glucose 6-phosphate <=> D-Fructose 6-phosphate (R13199, EC 5.3.1.9). Catalysed by glucose-6-phosphate isomerase: Gferi_23065; glucose-6-phosphate isomerase, archaeal: Gferi_19115, Gferi_19120.
D-Glucose 1-phosphate <=> D-Glucose 6-phosphate (R08639, EC 5.4.2.2). Catalysed by phosphoglucomutase: Gferi_10925; phosphomannomutase / phosphoglucomutase: Gferi_25635.
D-Glucose 6-phosphate <=> D-Glucose. ATP + D-Glucose <=> ADP + D-Glucose 6-phosphate (R00299, EC 2.7.1.2). Catalysed by glucokinase: Gferi_06700, Gferi_14215, Gferi_23060.
D-Glucose 6-phosphate <=> D-Fructose 6-phosphate (R00771, EC 5.3.1.9). Catalysed by glucose-6-phosphate isomerase: Gferi_23065; glucose-6-phosphate isomerase, archaeal: Gferi_19115, Gferi_19120.
Starch <=> D-Glucose 1-phosphate. Starch + Orthophosphate <=> Amylose + D-Glucose 1-phosphate (R02111, EC 2.4.1.1). Catalysed by glycogen phosphorylase: Gferi_20630, Gferi_20870; 4-alpha-glucanotransferase: Gferi_20865.
alpha,alpha-Trehalose <=> D-Glucose. alpha,alpha-Trehalose + Orthophosphate <=> D-Glucose + beta-D-Glucose 1-phosphate (R02727, EC 2.4.1.64). Catalysed by alpha,alpha-trehalose phosphorylase: Gferi_06785.
L-Homoserine <=> O-Succinyl-L-homoserine. Succinyl-CoA + L-Homoserine <=> CoA + O-Succinyl-L-homoserine (R01777, EC 2.3.1.46). Catalysed by homoserine O-succinyltransferase/O-acetyltransferase: Gferi_16425.
O-Succinyl-L-homoserine <=> Succinate + L-Cystathionine. O-Succinyl-L-homoserine + L-Cysteine <=> L-Cystathionine + Succinate (R03260, EC 2.5.1.48). Catalysed by cystathionine gamma-synthase: Gferi_24990.
Succinate <=> Succinyl-CoA. Succinyl-CoA + Acetate <=> Acetyl-CoA + Succinate (R10343, EC 2.8.3.18). Catalysed by succinyl-CoA:acetate CoA-transferase: Gferi_16865.
L-Threonine <=> Glycine. L-Threonine <=> Glycine + Acetaldehyde (R00751, EC 4.1.2.48). Catalysed by threonine aldolase: Gferi_06550, Gferi_18870.
L-Threonine <=> 2-Oxobutanoate. L-Threonine <=> 2-Oxobutanoate + Ammonia (R00996, EC 4.3.1.19). Catalysed by threonine dehydratase: eutB, Gferi_15000.
Penicillin <=> Penicilloic acid. Penicillin + H2O <=> Penicilloic acid (R06363, EC 3.5.2.6). Catalysed by beta-lactamase class A: Gferi_25525.
Aminofructose 6-phosphate <=> Iminoerythrose 4-phosphate. Aminofructose 6-phosphate + D-Ribose 5-phosphate <=> Iminoerythrose 4-phosphate + Sedoheptulose 7-phosphate (R06590, EC 2.2.1.1). Catalysed by transketolase: Gferi_18190, Gferi_18195, Gferi_20545, Gferi_20550, Gferi_22635, Gferi_22640, Gferi_23200.
AMP <=> ADP. ATP + AMP <=> 2 ADP (R00127, EC 2.7.4.3). Catalysed by adenylate kinase: Gferi_17495.
IMP <=> 1-(5'-Phosphoribosyl)-5-formamido-4-imidazolecarboxamide. IMP + H2O <=> 1-(5'-Phosphoribosyl)-5-formamido-4-imidazolecarboxamide (R01127, EC 3.5.4.10). Catalysed by phosphoribosylaminoimidazolecarboxamide formyltransferase / IMP cyclohydrolase: Gferi_09995.
IMP <=> Xanthosine 5'-phosphate. IMP + NAD+ + H2O <=> Xanthosine 5'-phosphate + NADH + H+ (R01130, EC 1.1.1.205). Catalysed by IMP dehydrogenase: Gferi_10210.
Xanthosine 5'-phosphate <=> Xanthine. Xanthosine 5'-phosphate + Diphosphate <=> Xanthine + 5-Phospho-alpha-D-ribose 1-diphosphate (R02142, EC 2.4.2.22, 2.4.2.8). Catalysed by hypoxanthine phosphoribosyltransferase: Gferi_02085, Gferi_04250; xanthine phosphoribosyltransferase: Gferi_16180.
Xanthosine 5'-phosphate <=> Xanthosine. Xanthosine 5'-phosphate + H2O <=> Xanthosine + Orthophosphate (R02719, EC 3.1.3.5). Catalysed by 5'/3'-nucleotidase: Gferi_00080; 5'-nucleotidase / UDP-sugar diphosphatase: Gferi_17650.
Xanthosine <=> Xanthine. Xanthosine + Orthophosphate <=> Xanthine + alpha-D-Ribose 1-phosphate (R02297, EC 2.4.2.1). Catalysed by purine-nucleoside phosphorylase: Gferi_19960.
L-Asparagine <=> L-Aspartate. ATP + L-Aspartate + Ammonia <=> AMP + Diphosphate + L-Asparagine (R00483, EC 6.3.1.1). Catalysed by aspartate--ammonia ligase: Gferi_22425.
L-Asparagine <=> L-Aspartate. L-Asparagine + H2O <=> L-Aspartate + Ammonia (R00485, EC 3.5.1.1). Catalysed by L-asparaginase: Gferi_03105.
Sulfate <=> Adenylyl sulfate. ATP + Sulfate <=> Diphosphate + Adenylyl sulfate (R00529, EC 2.7.7.4). Catalysed by bifunctional enzyme CysN/CysC: Gferi_06085; sulfate adenylyltransferase subunit 2: Gferi_06090.
L-Asparagine <=> L-Aspartate. ATP + L-Aspartate + L-Glutamine + H2O <=> AMP + Diphosphate + L-Asparagine + L-Glutamate (R00578, EC 6.3.5.4). Catalysed by asparagine synthase (glutamine-hydrolysing): Gferi_23000.
N-Acetylornithine <=> L-Ornithine. N-Acetylornithine + H2O <=> Acetate + L-Ornithine (R00669, EC 3.5.1.16). Catalysed by acetylornithine deacetylase: Gferi_03375.
Ethanol <=> Acetaldehyde. Ethanol + NAD+ <=> Acetaldehyde + NADH + H+ (R00754, EC 1.1.1.1). Catalysed by alcohol dehydrogenase: Gferi_14840.
5-Phosphoribosylamine <=> 5-Phospho-alpha-D-ribose 1-diphosphate. 5-Phosphoribosylamine + Diphosphate + L-Glutamate <=> L-Glutamine + 5-Phospho-alpha-D-ribose 1-diphosphate + H2O (R01072, EC 2.4.2.14). Catalysed by amidophosphoribosyltransferase: Gferi_10010.
L-Leucine <=> 4-Methyl-2-oxopentanoate. L-Leucine + 2-Oxoglutarate <=> 4-Methyl-2-oxopentanoate + L-Glutamate (R01090, EC 2.6.1.42). Catalysed by branched-chain amino acid aminotransferase: Gferi_07335, Gferi_20615, Gferi_25405.
Butanoyl-CoA <=> Crotonoyl-CoA. Butanoyl-CoA + FAD <=> FADH2 + Crotonoyl-CoA (R01175, EC 1.3.8.1). Catalysed by butyryl-CoA dehydrogenase: Gferi_10530.
alpha-D-Glucose <=> beta-D-Glucose (R01602, EC 5.1.3.3). Catalysed by aldose 1-epimerase: Gferi_19840.
beta-D-Glucose <=> beta-D-Glucose 6-phosphate. ATP + beta-D-Glucose <=> ADP + beta-D-Glucose 6-phosphate (R01600, EC 2.7.1.2). Catalysed by glucokinase: Gferi_06700, Gferi_14215, Gferi_23060.
Apo-[acyl-carrier protein] <=> Acyl-carrier protein. CoA + Apo-[acyl-carrier protein] <=> Adenosine 3',5'-bisphosphate + Acyl-carrier protein (R01625, EC 2.7.8.7). Catalysed by holo-[acyl-carrier protein] synthase: Gferi_08230, Gferi_20450.
alpha-D-Glucose <=> alpha-D-Glucose 6-phosphate. ATP + alpha-D-Glucose <=> ADP + alpha-D-Glucose 6-phosphate (R01786, EC 2.7.1.2). Catalysed by glucokinase: Gferi_06700, Gferi_14215, Gferi_23060.
N-Acetylornithine <=> N-Acetyl-L-glutamate 5-semialdehyde. N-Acetylornithine + 2-Oxoglutarate <=> N-Acetyl-L-glutamate 5-semialdehyde + L-Glutamate (R02283, EC 2.6.1.11). Catalysed by acetylornithine/N-succinyldiaminopimelate aminotransferase: Gferi_12815.
Prunasin <=> Mandelonitrile. Prunasin + H2O <=> Mandelonitrile + D-Glucose (R02558, EC 3.2.1.21). Catalysed by beta-glucosidase: Gferi_15020.
(R,R)-Butane-2,3-diol <=> (R)-Acetoin. (R,R)-Butane-2,3-diol + NAD+ <=> (R)-Acetoin + NADH + H+ (R02946, EC 1.1.1.4). Catalysed by (R,R)-butanediol dehydrogenase / meso-butanediol dehydrogenase / diacetyl reductase: Gferi_15650.
Prunasin <=> Amygdalin. Prunasin + D-Glucose <=> Amygdalin + H2O (R02985, EC 3.2.1.21). Catalysed by beta-glucosidase: Gferi_15020.
(S)-3-Hydroxybutanoyl-CoA <=> Crotonoyl-CoA. (S)-3-Hydroxybutanoyl-CoA <=> Crotonoyl-CoA + H2O (R03026, EC 4.2.1.150). Catalysed by short-chain-enoyl-CoA hydratase: Gferi_16685.
(S)-2-Methylbutanoyl-CoA <=> 2-Methylbut-2-enoyl-CoA. (S)-2-Methylbutanoyl-CoA + Acceptor <=> 2-Methylbut-2-enoyl-CoA + Reduced acceptor (R03172, EC 1.3.8.1). Catalysed by butyryl-CoA dehydrogenase: Gferi_10530.
5-Phosphoribosylamine <=> 5'-Phosphoribosylglycinamide. ATP + 5-Phosphoribosylamine + Glycine <=> ADP + Orthophosphate + 5'-Phosphoribosylglycinamide (R04144, EC 6.3.4.13). Catalysed by phosphoribosylamine---glycine ligase: Gferi_09990.
5'-Phosphoribosylglycinamide <=> 5'-Phosphoribosyl-N-formylglycinamide. 10-Formyltetrahydrofolate + 5'-Phosphoribosylglycinamide <=> Tetrahydrofolate + 5'-Phosphoribosyl-N-formylglycinamide (R04325, EC 2.1.2.2). Catalysed by phosphoribosylglycinamide formyltransferase 1: Gferi_10000.
5'-Phosphoribosyl-N-formylglycinamide <=> 2-(Formamido)-N1-(5'-phosphoribosyl)acetamidine. ATP + 5'-Phosphoribosyl-N-formylglycinamide + L-Glutamine + H2O <=> ADP + Orthophosphate + 2-(Formamido)-N1-(5'-phosphoribosyl)acetamidine + L-Glutamate (R04463, EC 6.3.5.3). Catalysed by phosphoribosylformylglycinamidine synthase: Gferi_10025.
2-(Formamido)-N1-(5'-phosphoribosyl)acetamidine <=> Aminoimidazole ribotide. ATP + 2-(Formamido)-N1-(5'-phosphoribosyl)acetamidine <=> ADP + Orthophosphate + Aminoimidazole ribotide (R04208, EC 6.3.3.1). Catalysed by phosphoribosylformylglycinamidine cyclo-ligase: Gferi_10005.
Aminoimidazole ribotide <=> 5-Carboxyamino-1-(5-phospho-D-ribosyl)imidazole. ATP + Aminoimidazole ribotide + HCO3- <=> ADP + Orthophosphate + 5-Carboxyamino-1-(5-phospho-D-ribosyl)imidazole (R07404, EC 6.3.4.18). Catalysed by 5-(carboxyamino)imidazole ribonucleotide synthase: Gferi_10065.
5-Carboxyamino-1-(5-phospho-D-ribosyl)imidazole <=> 1-(5-Phospho-D-ribosyl)-5-amino-4-imidazolecarboxylate (R07405, EC 5.4.99.18). Catalysed by 5-(carboxyamino)imidazole ribonucleotide mutase: Gferi_10060.
1-(5-Phospho-D-ribosyl)-5-amino-4-imidazolecarboxylate <=> 1-(5'-Phosphoribosyl)-5-amino-4-(N-succinocarboxamide)-imidazole. ATP + 1-(5-Phospho-D-ribosyl)-5-amino-4-imidazolecarboxylate + L-Aspartate <=> ADP + Orthophosphate + 1-(5'-Phosphoribosyl)-5-amino-4-(N-succinocarboxamide)-imidazole (R04591, EC 6.3.2.6). Catalysed by phosphoribosylaminoimidazole-succinocarboxamide synthase: Gferi_10015.
1-(5'-Phosphoribosyl)-5-amino-4-(N-succinocarboxamide)-imidazole <=> 1-(5'-Phosphoribosyl)-5-amino-4-imidazolecarboxamide. 1-(5'-Phosphoribosyl)-5-amino-4-(N-succinocarboxamide)-imidazole <=> Fumarate + 1-(5'-Phosphoribosyl)-5-amino-4-imidazolecarboxamide (R04559, EC 4.3.2.2). Catalysed by adenylosuccinate lyase: Gferi_00600.
1-(5'-Phosphoribosyl)-5-amino-4-imidazolecarboxamide <=> 1-(5'-Phosphoribosyl)-5-formamido-4-imidazolecarboxamide. 10-Formyltetrahydrofolate + 1-(5'-Phosphoribosyl)-5-amino-4-imidazolecarboxamide <=> Tetrahydrofolate + 1-(5'-Phosphoribosyl)-5-formamido-4-imidazolecarboxamide (R04560, EC 2.1.2.3). Catalysed by phosphoribosylaminoimidazolecarboxamide formyltransferase / IMP cyclohydrolase: Gferi_09995.
meso-2,3-Butanediol <=> (S)-Acetoin. meso-2,3-Butanediol + NAD+ <=> (S)-Acetoin + NADH + H+ (R10504, EC 1.1.1.-). Catalysed by (R,R)-butanediol dehydrogenase / meso-butanediol dehydrogenase / diacetyl reductase: Gferi_15650.
UDP-glucose <=> D-Glucose 1-phosphate. UTP + D-Glucose 1-phosphate <=> Diphosphate + UDP-glucose (R00289, EC 2.7.7.9). Catalysed by UTP--glucose-1-phosphate uridylyltransferase: Gferi_02660, Gferi_11290, Gferi_19550, Gferi_27015.
D-Fructose <=> D-Fructose 6-phosphate. ATP + D-Fructose <=> ADP + D-Fructose 6-phosphate (R00760, EC 2.7.1.4). Catalysed by fructokinase: Gferi_14220.
Sucrose <=> D-Fructose. Sucrose + H2O <=> D-Fructose + D-Glucose (R00801, EC 3.2.1.20). Catalysed by alpha-glucosidase: Gferi_20860.
Enzyme N6-(dihydrolipoyl)lysine + NAD+ <=> Enzyme N6-(lipoyl)lysine + NADH + H+ (R07618, EC 1.8.1.4). Catalysed by dihydrolipoyl dehydrogenase: Gferi_06340, Gferi_09290, Gferi_16645, Gferi_17225, Gferi_24900.

[Other genes on the map]
Gferi_02210: pyruvate, phosphate dikinase [K01006; EC 2.7.9.1]
Gferi_01585: phosphate acyltransferase [K03621; EC 2.3.1.274]
Gferi_04995: hypothetical protein [K19200]

[Modules complete in this genome]
Lysine biosynthesis, DAP aminotransferase pathway, aspartate => lysine (M00527)
Valine/isoleucine biosynthesis, pyruvate => valine / 2-oxobutanoate => isoleucine (M00019)
Cysteine biosynthesis, serine => cysteine (M00021)
Tryptophan biosynthesis, chorismate => tryptophan (M00023)
Phenylalanine biosynthesis, chorismate => phenylpyruvate => phenylalanine (M00024)
Histidine biosynthesis, PRPP => histidine (M00026)
Threonine biosynthesis, aspartate => homoserine => threonine (M00018)
Leucine biosynthesis, 2-oxoisovalerate => 2-oxoisocaproate (M00432)
Heme biosynthesis, archaea, siroheme => heme (M00847)
dTDP-L-Rha biosynthesis, Glc-1P => dTDP-L-Rha (M00793)

[Related pathways]
Glycolysis / Gluconeogenesis; Citrate cycle (TCA cycle); Pentose phosphate pathway; Ascorbate and aldarate metabolism; Ubiquinone and other terpenoid-quinone biosynthesis; Arginine biosynthesis; Purine metabolism; Alanine, aspartate and glutamate metabolism; Glycine, serine and threonine metabolism; Monobactam biosynthesis; Cysteine and methionine metabolism; Valine, leucine and isoleucine degradation; Valine, leucine and isoleucine biosynthesis; Lysine biosynthesis; Penicillin and cephalosporin biosynthesis; Carbapenem biosynthesis; Histidine metabolism; Tryptophan metabolism; Phenylalanine, tyrosine and tryptophan biosynthesis; Novobiocin biosynthesis; Phenazine biosynthesis; Cyanoamino acid metabolism; Starch and sucrose metabolism; Streptomycin biosynthesis; Polyketide sugar unit biosynthesis; Acarbose and validamycin biosynthesis; Glycerophospholipid metabolism; alpha-Linolenic acid metabolism; Glyoxylate and dicarboxylate metabolism; Butanoate metabolism; Riboflavin metabolism; Pantothenate and CoA biosynthesis; Porphyrin metabolism; Terpenoid backbone biosynthesis; Biosynthesis of various plant secondary metabolites; Biosynthesis of vancomycin group antibiotics
